EMBL GEMs Actinomyces turicensis ACS 279 V Col4: Fatty acid activation
Organism: Actinomyces turicensis ACS 279 V Col4
3 reactions and 4 genes.
The model file names no subsystems; reactions are grouped by the subsystem or pathway that their identifiers have in BiGG, VMH, KEGG or MetaCyc, so a group may be only a fragment of its pathway.

- ATP + Coenzyme A + Hexadecanoate (n-C16:0) => AMP + Palmitoyl-CoA (n-C16:0CoA) + Diphosphate in the cytosol. Fatty acid  CoA ligase  hexadecanoate (EC 6.2.1.3), encoded by WP_006681062.1 or WP_006681139.1 or WP_006681297.1 or WP_006681697.1.
- ATP + Coenzyme A + Hexadecenoate (n-C16:1) => AMP + Hexadecenoyl-CoA (n-C16:1CoA) + Diphosphate in the cytosol. Fatty acid  CoA ligase  hexadecenoate, encoded by WP_006681697.1.
- ATP + Coenzyme A + Octadecenoate (n-C18:1) => AMP + Octadecenoyl-CoA (n-C18:1CoA) + Diphosphate in the cytosol. Fatty acid  CoA ligase  octadecenoate, encoded by WP_006681697.1.